Lactobacillus paracasei strain DPC4206 (Tjmoutinho/Lactobacillus): Chloroalkane and chloroalkene degradation
Organism: Lacticaseibacillus paracasei
3 reactions and 3 genes.
The model file names no subsystems; reactions are grouped by the subsystem or pathway that their identifiers have in BiGG, VMH, KEGG or MetaCyc, so a group may be only a fragment of its pathway.

1. trans-3-Chloro-2-propene-1-ol:NAD+ oxidoreductase, EC 1.1.1.1
   NAD + trans-3-Chloro-2-propene-1-ol <-> NADH + H+ + 3-Chloroallyl aldehyde  (cytosol)
   Genes: 1597__SBML_DOTqSBML_DOT__peg_._2499 or 1597__SBML_DOTqSBML_DOT__peg_._957

2. cis-3-Chloro-2-propene-1-ol:NAD+ oxidoreductase, EC 1.1.1.1
   NAD + cis-3-Chloro-2-propene-1-ol <-> NADH + H+ + cis-3-Chloroallyl aldehyde  (cytosol)
   Genes: 1597__SBML_DOTqSBML_DOT__peg_._2499 or 1597__SBML_DOTqSBML_DOT__peg_._957

3. dichloromethane chloride-lyase (adding H2O; chloride-hydrolysing; formaldehyde-forming), EC 4.5.1.3
   H2O + Dichloromethane <-> Formaldehyde + 2 H+ + 2 Cl-  (cytosol)
   Genes: 1597__SBML_DOTqSBML_DOT__peg_._1052